AGORA2 Escherichia coli CFT073: Fluorobenzoate degradation
Organism: Escherichia coli CFT073
3 reactions and 1 gene.

1. 3-fluorocyclohexadiene-cis,cis-1,2-diol-1-carboxylate:NAD+oxidoreductase (decarboxylating) (3FCHDCOR)
   3-Fluorocyclohexadiene-cis,cis-1,2-diol-1-carboxylate + NAD+ -> 3-Fluorocatechol + CO2 + NADH  (cytosol)
   Genes: WP_000348393.1

2. 4-fluorocyclohexadiene-cis,cis-1,2-diol-1-carboxylate:NAD+oxidoreductase (decarboxylating) (4FCHDCOR)
   4-Fluorocyclohexadiene-cis,cis-1,2-diol-1-carboxylate + NAD+ <-> 4-Fluorocatechol + CO2 + NADH  (cytosol)
   Genes: WP_000348393.1

3. 5-Fluorocyclohexadiene-cis,cis-1,2-diol-1-carboxylate:NAD+oxidoreductase (decarboxylating) (5FCHDCOR)
   5-Fluorocyclohexadiene-cis,cis-1,2-diol-1-carboxylate + NAD+ <-> 4-Fluorocatechol + CO2 + NADH  (cytosol)
   Genes: WP_000348393.1